One subsystem of AGORA2 Salmonella enterica subsp enterica serovar Agona str 51 E 09, a genome-scale metabolic model of Salmonella enterica subsp enterica serovar Agona str 51 E 09, version 2.01: 5 reactions and 3 genes.

- CMP-N-acetyl-beta-neuraminate(2-) + ganglioside GM1 ⇌ CMP + GD1b + H+ in the cytosol. GD1b synthase, encoded by SA51_RS21505 or WP_000348074.1.
- N-Acetyl-D-galactosaminyl-1,4-beta-N-acetylneuraminyl-2,3-alpha-D- galactosyl-1,4-beta-D-glucosylceramide + CMP-N-acetyl-beta-neuraminate(2-) ⇌ CMP + GD2 + H+ in the cytosol. GD2 synthase, encoded by WP_000348074.1 or SA51_RS21505.
- CMP-N-acetyl-beta-neuraminate(2-) + GT1a ⇌ CMP + GQ1 + H+ in the cytosol. GQ1 synthase, encoded by WP_000348074.1 or SA51_RS21505.
- CMP-N-acetyl-beta-neuraminate(2-) + N-acetylneuraminosyl-D-galactosyl-N-acetyl-D-galactosaminyl-(N-acetylneuraminosyl)-D-galactosyl-D-glucosylceramide dianion ⇌ CMP + GT1b + H+ in the cytosol. GT1b synthase, encoded by WP_000348074.1 or SA51_RS21505.
- GT1b + H2O → N-acetylneuraminate + GD1b in the cytosol. Sialidase, Cytosol (Neu2), encoded by WP_000871527.1.

Subsystem: O-glycan degradation